One subsystem of Mergem of draft translated to metanetx (mergem v1.1.0) (natJimenez/eukaryo_methods), a genome-scale metabolic model of an organism or community that the file does not name: 3 reactions and 43 genes.
The model file names no subsystems; reactions are grouped by the subsystem or pathway that their identifiers have in BiGG, VMH, KEGG or MetaCyc, so a group may be only a fragment of its pathway.

1. glutathione-4-hydroxy-2-nonenal S-transferase
   glutathione + 4-hydroxy-2-nonenal -> (glutathion-S-yl)-4-hydroxy-2-nonenal  (cytosol)
   Genes: gp_EGW__ZERO____NINE____FOUR____ZERO____ONE______FOUR____SIX______ONE__ or gp_EGW__ZERO____TWO____ZERO____NINE____FIVE______FOUR____SIX______ONE__ or gp_EGV__NINE____TWO____SEVEN____SIX____FOUR______FOUR____SIX______ONE__ or gp_EGW__ONE____TWO____THREE____SIX____NINE______FOUR____SIX______ONE__ or gp_EGW__ZERO____FOUR____FOUR____SEVEN____ZERO______FOUR____SIX______ONE__ or gp_EGW__ONE____TWO____ONE____FIVE____FOUR______FOUR____SIX______ONE__ or gp_EGW__ZERO____SEVEN____SIX____FOUR____FOUR______FOUR____SIX______ONE__ or gp_EGW__ONE____THREE____SEVEN____FOUR____NINE______FOUR____SIX______ONE__ or gp_EGW__ONE____TWO____SEVEN____EIGHT____THREE______FOUR____SIX______ONE__ or gp_EGV__NINE____THREE____NINE____EIGHT____EIGHT______FOUR____SIX______ONE__ or gp_EGW__ZERO____SEVEN____FIVE____ONE____NINE______FOUR____SIX______ONE__ or gp_EGW__ZERO____EIGHT____THREE____EIGHT____SEVEN______FOUR____SIX______ONE__ or gp_EGW__ONE____TWO____ONE____FIVE____SIX______FOUR____SIX______ONE__ or gp_EGW__ONE____TWO____SEVEN____EIGHT____TWO______FOUR____SIX______ONE__ or gp_EGV__NINE____SIX____NINE____ZERO____FOUR______FOUR____SIX______ONE__ or gp_EGW__ZERO____SIX____SIX____ZERO____ONE______FOUR____SIX______ONE__ or gp_EGW__ONE____FOUR____FIVE____SEVEN____TWO______FOUR____SIX______ONE__ or gp_EGW__ONE____THREE____SEVEN____FIVE____ONE______FOUR____SIX______ONE__ or gp_EGW__ONE____FIVE____ONE____FOUR____SIX______FOUR____SIX______ONE__ or gp_EGW__ONE____TWO____ONE____FIVE____THREE______FOUR____SIX______ONE__ or gp_EGV__NINE____THREE____NINE____EIGHT____SEVEN______FOUR____SIX______ONE__ or gp_EGW__ONE____TWO____ONE____FIVE____FIVE______FOUR____SIX______ONE__ or gp_EGW__ONE____TWO____THREE____SEVEN____ZERO______FOUR____SIX______ONE__ or gp_EGW__ZERO____FOUR____FOUR____SIX____NINE______FOUR____SIX______ONE__ or gp_EGW__ZERO____SEVEN____SIX____FOUR____THREE______FOUR____SIX______ONE__ or gp_EGW__ZERO____FIVE____NINE____THREE____ZERO______FOUR____SIX______ONE__ or gp_EGV__NINE____TWO____SEVEN____SIX____FIVE______FOUR____SIX______ONE__ or gp_EGW__ONE____TWO____SEVEN____EIGHT____FOUR______FOUR____SIX______ONE__ or gp_EGV__NINE____TWO____NINE____TWO____FOUR______FOUR____SIX______ONE__ or gp_EGV__NINE____ONE____NINE____FOUR____ZERO______FOUR____SIX______ONE__ or gp_EGW__ZERO____ONE____NINE____FIVE____FIVE______FOUR____SIX______ONE__ or gp_EGW__ZERO____FOUR____FOUR____SIX____EIGHT______FOUR____SIX______ONE__ or gp_EGW__ZERO____TWO____FOUR____NINE____ZERO______FOUR____SIX______ONE__

2. RXN-13675
   (glutathion-S-yl)-4-hydroxy-2-nonenal + H2O -> S-(4-hydroxy-nonenal-3-yl)-L-cysteinylglycine + L-glutamate  (cytosol)
   Genes: gp_EGW__ONE____TWO____ONE____FOUR____NINE______FOUR____SIX______ONE__ or gp_EGW__ZERO____TWO____SEVEN____SIX____THREE______FOUR____SIX______ONE__ or gp_EGW__ONE____TWO____ONE____FOUR____EIGHT______FOUR____SIX______ONE__

3. cysteine-S-4-hydroxy-2-nonenal N-acetyltransferase
   S-(4-hydroxy-nonenal-3-yl)-L-cysteine + acetyl-CoA -> 4-hydroxy-2-nonenal-N-acetyl-L-cysteine + CoA + H+  (cytosol)
   Genes: gp_EGW__ZERO____TWO____NINE____THREE____FIVE______FOUR____SIX______ONE__ or gp_EGW__ZERO____TWO____NINE____THREE____THREE______FOUR____SIX______ONE__ or gp_EGW__ZERO____TWO____NINE____THREE____TWO______FOUR____SIX______ONE__ or gp_EGW__ZERO____NINE____NINE____FOUR____NINE______FOUR____SIX______ONE__ or gp_EGW__ZERO____TWO____NINE____THREE____FOUR______FOUR____SIX______ONE__ or gp_EGW__ZERO____NINE____NINE____FOUR____SIX______FOUR____SIX______ONE__ or gp_EGW__ZERO____NINE____NINE____FIVE____ZERO______FOUR____SIX______ONE__

Subsystem: 4-hydroxy-2-nonenal detoxification